PJ (cumbof/muODE): hypotaurine degradation
Organism: an organism or community that the file does not name
23 reactions and 1 gene.

reaction | equation | compartment | EC | gene rule | PMID
rxn00196_c0: 2,5-dioxopentanoate:NADP+ 5-oxidoreductase | H2O + NADP + 2,5-Dioxopentanoate ⇌ 2 H+ + NADPH + 2-Oxoglutarate | cytosol | 1.2.1.3 | CP102285_1_1276 | -
rxn00506_c0: Acetaldehyde:NAD+ oxidoreductase | H2O + NAD + Acetaldehyde → 2 H+ + NADH + Acetate | cytosol | 1.2.1.3 | CP102285_1_1276 | -
rxn00653_c0: 3-aminopropanal:NAD+ oxidoreductase | 2 H+ + NADH + beta-Alanine ⇌ H2O + NAD + 3-Aminopropanal | cytosol | 1.2.1.3 | CP102285_1_1276 | -
rxn01286_c0: D-Glyceraldehyde:NAD+ oxidoreductase | H2O + NAD + D-Glyceraldehyde → 2 H+ + NADH + Glycerate | cytosol | 1.2.1.3 | CP102285_1_1276 | -
rxn01459_c0: 4-Aminobutyraldehyde:NAD+ oxidoreductase | H2O + NADP + 4-Aminobutanal → 2 H+ + NADPH + GABA | cytosol | 1.2.1.3 | CP102285_1_1276 | -
rxn01851_c0: 4-aminobutanal:NAD+ 1-oxidoreductase | H2O + NAD + 4-Aminobutanal → 2 H+ + NADH + GABA | cytosol | 1.2.1.3 | CP102285_1_1276 | -
rxn01937_c0: Indole-3-acetaldehyde:NAD+ oxidoreductase | H2O + NAD + Indoleacetaldehyde ⇌ 2 H+ + NADH + Indoleacetate | cytosol | 1.2.1.3 | CP102285_1_1276 | -
rxn02106_c0: 2-Propyn-1-al:NAD+ oxidoreductase | H2O + NAD + 2-Propyn-1-al ⇌ 2 H+ + NADH + Propynoate | cytosol | 1.2.1.3 | CP102285_1_1276 | -
rxn02122_c0: D-Glucuronolactone:NAD+ oxidoreductase | 2 H2O + NAD + Glucurone → 3 H+ + NADH + D-Glucarate | cytosol | 1.2.1.3 | CP102285_1_1276 | -
rxn02350_c0: 4-Trimethylammoniobutanal:NAD+ 1-oxidoreductase | H2O + NAD + 4-Trimethylammoniobutanal ⇌ 2 H+ + NADH + gamma-butyrobetaine | cytosol | 1.2.1.3 | CP102285_1_1276 | -
rxn02364_c0: 3,4-Dihydroxyphenylacetaldehyde:NAD+ oxidoreductase | H2O + NAD + Protocatechuatealdehyde ⇌ 2 H+ + NADH + Homoprotocatechuate | cytosol | 1.2.1.29 | CP102285_1_1276 | -
rxn02729_c0: (S)-Methylmalonate semialdehyde:NAD+ oxidoreductase | H2O + NAD + 3-Oxo-2-methylpropanoate ⇌ 2 H+ + NADH + Methylmalonate | cytosol | 1.2.1.3 | CP102285_1_1276 | -
rxn02853_c0: Imidazole acetaldehyde:NAD+ oxidoreductase | H2O + NAD + Imidazole acetaldehyde ⇌ 2 H+ + NADH + 4-Imidazoleacetate | cytosol | 1.2.1.3 | CP102285_1_1276 | -
rxn03106_c0: 3alpha,7alpha-Dihydroxy-5beta-cholestan-26-al:NAD+ oxidoreductase | H2O + NAD + 3alpha,7alpha-Dihydroxy-5beta-cholestan-26-al ⇌ 2 H+ + NADH + 3alpha,7alpha-Dihydroxy-5beta-cholestanate | cytosol | 1.2.1.3 | CP102285_1_1276 | -
rxn03335_c0: 3,4-Dihydroxymandelaldehyde:NAD+ oxidoreductase | H2O + NAD + 3,4-Dihydroxymandelaldehyde ⇌ 2 H+ + NADH + Dihydroxymandelic acid | cytosol | 1.2.1.3 | CP102285_1_1276 | -
rxn03343_c0: 3-Methoxy-4-hydroxyphenylglycolaldehyde:NAD+ oxidoreductase | H2O + NAD + 3-Methoxy-4-hydroxyphenylglycolaldehyde ⇌ 2 H+ + NADH + Vanillylmandelic acid | cytosol | 1.2.1.3 | CP102285_1_1276 | -
rxn03354_c0: 5-Hydroxyindoleacetaldehyde:NAD+ oxidoreductase | H2O + NAD + 5-Hydroxyindoleacetaldehyde ⇌ 2 H+ + NADH + 5-Hydroxyindoleacetate | cytosol | 1.2.1.3 | CP102285_1_1276 | -
rxn03423_c0: N4-Acetylaminobutanal:NAD+ oxidoreductase | H2O + NAD + N4-Acetylaminobutanal ⇌ 2 H+ + NADH + 4-Acetamidobutanoate | cytosol | 1.2.1.3 | CP102285_1_1276 | -
rxn03598_c0: Chloroacetaldehyde:NAD+ oxidoreductase | H2O + NAD + 2-Chloroethanal ⇌ 2 H+ + NADH + Chloroacetic acid | cytosol | 1.2.1.3 | CP102285_1_1276 | -
rxn04234_c0: Aldehyde:NAD+ oxidoreductase | H2O + NAD + Perillaldehyde ⇌ 2 H+ + NADH + Perillic acid | cytosol | 1.2.1.3 | CP102285_1_1276 | -
rxn09975_c0: 1-octanal dehydrogenase (NAD+) | H2O + NAD + octanal ⇌ 2 H+ + NADH + octanoate | cytosol | 1.2.1.3 | CP102285_1_1276 | -
rxn19124_c0: fatty aldehyde dehydrogenase | H2O + NAD + 1-Octanal ⇌ 2 H+ + NADH + octanoate | cytosol | 1.2.1.3 | CP102285_1_1276 | -
rxn33160_c0: 3-Butyn-1-al:NAD+ oxidoreductase | H2O + NAD + 3-Butyn-1-al ⇌ 2 H+ + NADH + 3-Butynoate | cytosol | 1.2.1.3 | CP102285_1_1276 | -